AGORA2 Acinetobacter baumannii OIFC074: Vitamin B2 metabolism
Organism: Acinetobacter baumannii OIFC074
13 reactions and 12 genes.

1. 3,4-Dihydroxy-2-butanone-4-phosphate synthase, EC 4.1.99.12
   D-ribulose 5-phosphate(2-) → 3,4-dihydroxy-2-butanone 4-phosphate + Formate + H+  (cytosol)
   Genes: 903901.3."2739_6.peg or 903901.3.3419_6".peg

2. riboflavin synthase, EC 2.5.1.9
   4-(1-D-Ribitylamino)-5-aminouracil + 3,4-dihydroxy-2-butanone 4-phosphate → 6,7-Dimethyl-8-(1-D-ribityl)lumazine + 2 H2O + phosphate  (cytosol)
   Genes: 903901.3.3418_8.peg

3. riboflavin synthase, EC 2.5.1.9
   2 6,7-Dimethyl-8-(1-D-ribityl)lumazine → 4-(1-D-Ribitylamino)-5-aminouracil + Riboflavin  (cytosol)
   Genes: 903901.3.3719_10.peg

4. Riboflavin Kinase, EC 2.7.1.26
   ATP + Riboflavin → ADP + FMN + H+  (cytosol)
   Genes: 903901.3.2475_17_19.peg

5. FMN Adenylyltransferase, EC 2.7.7.2
   ATP + FMN + H+ → FAD + Diphosphate  (cytosol)
   Genes: 903901.3.2475_17_19.peg

6. FMN reductase, EC 1.5.1.29
   FMN + H+ + NADH → Reduced FMN + NAD+  (cytosol)
   Genes: ACIN5074_RS09055

7. diaminohydroxyphosphoribosylaminopryrimidine deaminase (25drapp), EC 3.5.4.26
   2,5-Diamino-6-(ribosylamino)-4-(3H)-pyrimidinone 5-phosphate + H2O + H+ → 5-Amino-6-(5-phosphoribosylamino)uracil + Ammonium  (cytosol)
   Genes: 903901.3.3717_2_5.peg

8. 5-amino-6-(5-phosphoribosylamino)uracil reductase, EC 1.1.1.193
   5-Amino-6-(5-phosphoribosylamino)uracil + H+ + NADPH → 5-Amino-6-(5-phosphoribitylamino)uracil + NADP+  (cytosol)
   Genes: 903901.3.3717_2_5.peg

9. pyrimidine phosphatase, EC 3.1.3.-
   5-Amino-6-(5-phosphoribitylamino)uracil + H2O → 4-(1-D-Ribitylamino)-5-aminouracil + phosphate  (cytosol)

10. GTP cyclohydrolase II, EC 3.5.4.25
   GTP + 3 H2O → 2,5-Diamino-6-hydroxy-4-(5-phosphoribosylamino)-pyrimidine + Formate + 2 H+ + Diphosphate  (cytosol)
   Genes: 903901.3."1566.peg or 903901.3.3419_6".peg

11. diaminohydroxyphosphoribosylaminopyrimidine deaminase, EC 3.5.4.26
   2,5-Diamino-6-hydroxy-4-(5-phosphoribosylamino)-pyrimidine + H2O + H+ → 5-Amino-6-(5-phosphoribosylamino)uracil + Ammonium  (cytosol)
   Genes: ACIN5074_RS22805 and ACIN5074_RS22805

12. GTP diphosphokinase, EC 2.7.6.5
   ATP + GTP → AMP + Guanosine 3-diphosphate 5-triphosphate + H+  (cytosol)
   Genes: ACIN5074_RS15720 or ACIN5074_RS09690

13. 5-Nucleotidase (dTMP), EC 3.1.3.35, 3.1.3.5, 3.1.3.89
   H2O + NMN → phosphate + N-Ribosylnicotinamide  (cytosol)
   Genes: ACIN5074_RS10635

Genes: 903901.3.3717_2_5.peg, 903901.3."2739_6.peg, 903901.3.3419_6".peg, ACIN5074_RS22805, 903901.3.2475_17_19.peg, ACIN5074_RS09055, 903901.3."1566.peg, ACIN5074_RS15720, ACIN5074_RS09690, ACIN5074_RS10635, 903901.3.3418_8.peg, 903901.3.3719_10.peg